One subsystem of S68_minglc_871_04-11-2021 (andreas-wagner-uzh/community-assembly-2022), a genome-scale metabolic model of an organism or community that the file does not name: 3 reactions.
The model file names no subsystems; reactions are grouped by the subsystem or pathway that their identifiers have in BiGG, VMH, KEGG or MetaCyc, so a group may be only a fragment of its pathway.

1. Retinyl-palmitate palmitohydrolase
   H2O + Retinol palmitate => hdca + Retinol  (cytosol)

2. Retinol:NAD+ oxidoreductase
   NAD + Retinol <=> NADH + H+ + Retinal  (cytosol)

3. rxn11894
   NADP + 9-cis-Retinol <=> NADPH + H+ + 9-cis-Retinal  (cytosol)

Subsystem: Retinol metabolism